One subsystem of L_lactis_310 (DriesClose/Validation-PaRMMoSaHN), a genome-scale metabolic model of an organism or community that the file does not name: 34 reactions and 5 genes.

1. ATP:NAD+ 2'-phosphotransferase, EC 2.7.1.23
   ATP + NAD → H+ + ADP + NADP  (cytosol)
   Genes: MAHDIM_02465

2. ATP:NADH 2'-phosphotransferase, EC 2.7.1.86, 2.7.1.96
   ATP + NADH → H+ + ADP + NADPH  (cytosol)
   Genes: MAHDIM_02465

3. 2,5-dioxopentanoate:NADP+ 5-oxidoreductase, EC 1.2.1.3, 1.1.1.70
   H2O + NADP + 2,5-Dioxopentanoate ⇌ 2 H+ + 2-Oxoglutarate + NADPH  (cytosol)
   Genes: MAHDIM_12250

4. Acetaldehyde:NAD+ oxidoreductase, EC 1.2.1.3, 1.1.1.70
   H2O + NAD + Acetaldehyde → 2 H+ + NADH + Acetate  (cytosol)
   Genes: MAHDIM_12250

5. Acetaldehyde:NADP+ oxidoreductase, EC 1.2.1.4
   H2O + NADP + Acetaldehyde → 2 H+ + NADPH + Acetate  (cytosol)

6. 3-aminopropanal:NAD+ oxidoreductase, EC 1.2.1.3, 1.1.1.70
   2 H+ + NADH + beta-Alanine ⇌ H2O + NAD + 3-Aminopropanal  (cytosol)
   Genes: MAHDIM_12250

7. D-Glyceraldehyde:NAD+ oxidoreductase, EC 1.2.1.3, 1.1.1.70
   H2O + NAD + D-Glyceraldehyde → 2 H+ + NADH + Glycerate  (cytosol)
   Genes: MAHDIM_12250

8. 4-Aminobutyraldehyde:NAD+ oxidoreductase, EC 1.2.1.3, 1.1.1.70
   H2O + NADP + 4-Aminobutanal → 2 H+ + NADPH + GABA  (cytosol)
   Genes: MAHDIM_12250

9. 4-aminobutanal:NAD+ 1-oxidoreductase, EC 1.2.1.3, 1.1.1.70
   H2O + NAD + 4-Aminobutanal → 2 H+ + NADH + GABA  (cytosol)
   Genes: MAHDIM_12250

10. Indole-3-acetaldehyde:NAD+ oxidoreductase, EC 1.2.1.3, 1.1.1.70
   H2O + NAD + Indoleacetaldehyde ⇌ 2 H+ + NADH + Indoleacetate  (cytosol)
   Genes: MAHDIM_12250

11. 2-Propyn-1-al:NAD+ oxidoreductase, EC 1.2.1.3, 1.1.1.70
   H2O + NAD + 2-Propyn-1-al ⇌ 2 H+ + NADH + Propynoate  (cytosol)
   Genes: MAHDIM_12250

12. D-Glucuronolactone:NAD+ oxidoreductase, EC 1.2.1.3, 1.1.1.70
   2 H2O + NAD + Glucurone → 3 H+ + NADH + D-Glucarate  (cytosol)
   Genes: MAHDIM_12250

13. 4-Trimethylammoniobutanal:NAD+ 1-oxidoreductase, EC 1.2.1.3, 1.1.1.70
   H2O + NAD + 4-Trimethylammoniobutanal ⇌ 2 H+ + NADH + gamma-butyrobetaine  (cytosol)
   Genes: MAHDIM_12250

14. 3,4-Dihydroxyphenylacetaldehyde:NAD+ oxidoreductase, EC 1.2.1.3, 1.1.1.70
   H2O + NAD + Protocatechuatealdehyde ⇌ 2 H+ + NADH + Homoprotocatechuate  (cytosol)
   Genes: MAHDIM_12250

15. (S)-Methylmalonate semialdehyde:NAD+ oxidoreductase, EC 1.2.1.3, 1.1.1.70
   H2O + NAD + 3-Oxo-2-methylpropanoate ⇌ 2 H+ + NADH + Methylmalonate  (cytosol)
   Genes: MAHDIM_12250

16. Imidazole acetaldehyde:NAD+ oxidoreductase, EC 1.2.1.3, 1.1.1.70
   H2O + NAD + Imidazole acetaldehyde ⇌ 2 H+ + NADH + 4-Imidazoleacetate  (cytosol)
   Genes: MAHDIM_12250

17. 3alpha,7alpha-Dihydroxy-5beta-cholestan-26-al:NAD+ oxidoreductase, EC 1.2.1.3, 1.1.1.70
   H2O + NAD + 3alpha,7alpha-Dihydroxy-5beta-cholestan-26-al ⇌ 2 H+ + NADH + 3alpha,7alpha-Dihydroxy-5beta-cholestanate  (cytosol)
   Genes: MAHDIM_12250

18. 3,4-Dihydroxymandelaldehyde:NAD+ oxidoreductase, EC 1.2.1.3, 1.1.1.70
   H2O + NAD + 3,4-Dihydroxymandelaldehyde ⇌ 2 H+ + NADH + Dihydroxymandelic acid  (cytosol)
   Genes: MAHDIM_12250

19. 3-Methoxy-4-hydroxyphenylglycolaldehyde:NAD+ oxidoreductase, EC 1.2.1.3, 1.1.1.70
   H2O + NAD + 3-Methoxy-4-hydroxyphenylglycolaldehyde ⇌ 2 H+ + NADH + Vanillylmandelic acid  (cytosol)
   Genes: MAHDIM_12250

20. 5-Hydroxyindoleacetaldehyde:NAD+ oxidoreductase, EC 1.2.1.3, 1.1.1.70
   H2O + NAD + 5-Hydroxyindoleacetaldehyde ⇌ 2 H+ + NADH + 5-Hydroxyindoleacetate  (cytosol)
   Genes: MAHDIM_12250

21. N4-Acetylaminobutanal:NAD+ oxidoreductase, EC 1.2.1.3, 1.1.1.70
   H2O + NAD + N4-Acetylaminobutanal ⇌ 2 H+ + NADH + 4-Acetamidobutanoate  (cytosol)
   Genes: MAHDIM_12250

22. 6-Oxohexanoate:NADP oxidoreductase, EC 1.2.1.4
   H2O + NADP + 6-Oxohexanoate ⇌ 2 H+ + NADPH + Adipate  (cytosol)

23. Chloroacetaldehyde:NAD+ oxidoreductase, EC 1.2.1.3, 1.1.1.70
   H2O + NAD + 2-Chloroethanal ⇌ 2 H+ + NADH + Chloroacetic acid  (cytosol)
   Genes: MAHDIM_12250

24. Aldehyde:NAD+ oxidoreductase, EC 1.2.1.3, 1.1.1.70
   H2O + NAD + Perillaldehyde ⇌ 2 H+ + NADH + Perillic acid  (cytosol)
   Genes: MAHDIM_12250

25. NADH:ubiquinone oxidoreductase, EC 7.1.1.2, 1.6.5.3
   H+ + NADH + Q → NAD + QH2  (cytosol)
   Genes: MAHDIM_02340 or MAHDIM_04855 or MAHDIM_04860

26. 1-octanal dehydrogenase (NAD+), EC 1.2.1.3, 1.1.1.70
   H2O + NAD + octanal ⇌ 2 H+ + NADH + octanoate  (cytosol)
   Genes: MAHDIM_12250

27. fatty aldehyde dehydrogenase, EC 1.2.1.3, 1.1.1.70
   H2O + NAD + 1-Octanal ⇌ 2 H+ + NADH + octanoate  (cytosol)
   Genes: MAHDIM_12250

28. NAD kinase (GTP), EC 2.7.1.23
   NAD + GTP → H+ + NADP + GDP  (cytosol)
   Genes: MAHDIM_02465

29. NAD kinase (dATP), EC 2.7.1.23
   NAD + dATP → H+ + NADP + dADP  (cytosol)
   Genes: MAHDIM_02465

30. NAD kinase (dGTP), EC 2.7.1.23
   NAD + dGTP → H+ + NADP + dGDP  (cytosol)
   Genes: MAHDIM_02465

31. NAD kinase (dCTP), EC 2.7.1.23
   NAD + dCTP → H+ + NADP + dCDP  (cytosol)
   Genes: MAHDIM_02465

32. NAD kinase (dTTP), EC 2.7.1.23
   NAD + TTP → H+ + NADP + dTDP  (cytosol)
   Genes: MAHDIM_02465

33. 3-Butyn-1-al:NAD+ oxidoreductase, EC 1.2.1.3, 1.1.1.70
   H2O + NAD + 3-Butyn-1-al ⇌ 2 H+ + NADH + 3-Butynoate  (cytosol)
   Genes: MAHDIM_12250

34. ALDEHYDE DEHYDROGENASE, EC 1.2.1.3, 1.1.1.70
   H2O + NAD + 2-Oxopropanal → 2 H+ + Pyruvate + NADH  (cytosol)
   Genes: MAHDIM_12250

Subsystem: mitochondrial NADPH production (yeast)